One subsystem of BF_SR (itsamit/BovineGut), a genome-scale metabolic model of an organism or community that the file does not name: 18 reactions and 10 genes.
The model file names no subsystems; reactions are grouped by the subsystem or pathway that their identifiers have in BiGG, VMH, KEGG or MetaCyc, so a group may be only a fragment of its pathway.

1. D ribulose 5 phosphate formate lyase L 3 4 dihydroxybutan 2 one 4 phosphate forming, EC 4.1.99.12
   D-Ribulose5-phosphate → Formate + 3-4-dihydroxy-2-butanone4-phosphate + H+  (c0sr)
   Genes: (fig|6666666.1104745.peg.378) and (fig|6666666.1104745.peg.378)

2. 5 amino 6 D ribitylaminouracil butanedionetransferase, EC 2.5.1.78
   4--1-D-Ribitylamino-5-aminouracil + 3-4-dihydroxy-2-butanone4-phosphate ⇌ 6-7-Dimethyl-8--1-D-ribityllumazine + 2 H2O + Phosphate + H+  (c0sr)
   Genes: fig|6666666.1104745.peg.377

3. 6 7 Dimethyl 8 1 D ribityllumazine 6 7 dimethyl 8 1 D ribityllumazine 2 3 butanediyltransferase, EC 2.5.1.9
   H+ + 2 6-7-Dimethyl-8--1-D-ribityllumazine → Riboflavin + 4--1-D-Ribitylamino-5-aminouracil  (c0sr)
   Genes: fig|6666666.1104745.peg.379

4. ATP:riboflavin 5'-phosphotransferase, EC 2.7.1.26
   ATP + Riboflavin ⇌ FMN + ADP + H+  (c0sr)
   Genes: (fig|6666666.1104745.peg.397) and (fig|6666666.1104745.peg.397)

5. ATP:FMN adenylyltransferase, EC 2.7.7.2
   ATP + FMN → PPi + FAD  (c0sr)
   Genes: (fig|6666666.1104745.peg.397) and (fig|6666666.1104745.peg.397)

6. GTP 7 8 8 9 dihydrolase diphosphate forming, EC 3.5.4.25
   3 H2O + GTP → 2,5-Diamino-6-(5'-phosphoribosylamino)-4-pyrimidineone + PPi + Formate + 3 H+  (c0sr)
   Genes: fig|6666666.1104745.peg.378

7. 2 5 Diamino 6 hydroxy 4 5 phosphoribosylamino pyrimidine 2 aminohydrolase, EC 3.5.4.26
   H2O + H+ + 2,5-Diamino-6-(5'-phosphoribosylamino)-4-pyrimidineone → 5-Amino-6--5-phosphoribosylaminouracil + NH3  (c0sr)
   Genes: (fig|6666666.1104745.peg.380) and (fig|6666666.1104745.peg.380)

8. 5-amino-6-(5-phosphoribitylamino)uracil:NADP+ 1'-oxidoreductase, EC 1.1.1.193
   5-Amino-6--5-phosphoribitylaminouracil + NADP ⇌ NADPH + H+ + 5-Amino-6--5-phosphoribosylaminouracil  (c0sr)
   Genes: fig|6666666.1104745.peg.380 or fig|6666666.1104745.peg.380

9. pyrimidine phosphatase, EC 3.1.3.-, 3.1.3.104
   5-Amino-6--5-phosphoribitylaminouracil + H2O → Phosphate + 4--1-D-Ribitylamino-5-aminouracil  (c0sr)
   Genes: unknown gene

10. D ribulose 5 phosphate formate lyase L 3 4 dihydroxybutan 2 one 4 phosphate forming, EC 4.1.99.12
   D-Ribulose5-phosphate → Formate + 3-4-dihydroxy-2-butanone4-phosphate + H+  (c0bf)
   Genes: (fig|6666666.1032887.peg.4036) and (fig|6666666.1032887.peg.4036)

11. 5 amino 6 D ribitylaminouracil butanedionetransferase, EC 2.5.1.78
   4--1-D-Ribitylamino-5-aminouracil + 3-4-dihydroxy-2-butanone4-phosphate ⇌ 6-7-Dimethyl-8--1-D-ribityllumazine + 2 H2O + Phosphate + H+  (c0bf)
   Genes: fig|6666666.1032887.peg.4037

12. 6 7 Dimethyl 8 1 D ribityllumazine 6 7 dimethyl 8 1 D ribityllumazine 2 3 butanediyltransferase, EC 2.5.1.9
   H+ + 2 6-7-Dimethyl-8--1-D-ribityllumazine → Riboflavin + 4--1-D-Ribitylamino-5-aminouracil  (c0bf)
   Genes: fig|6666666.1032887.peg.4035

13. ATP:riboflavin 5'-phosphotransferase, EC 2.7.1.26
   ATP + Riboflavin ⇌ FMN + ADP + H+  (c0bf)
   Genes: (fig|6666666.1032887.peg.3353) and (fig|6666666.1032887.peg.3353)

14. ATP:FMN adenylyltransferase, EC 2.7.7.2
   ATP + FMN → PPi + FAD  (c0bf)
   Genes: (fig|6666666.1032887.peg.3353) and (fig|6666666.1032887.peg.3353)

15. pyrimidine phosphatase, EC 3.1.3.-, 3.1.3.104
   H2O + 5-Amino-6--5-phosphoribitylaminouracil ⇌ Phosphate + 4--1-D-Ribitylamino-5-aminouracil  (c0bf)

16. GTP 7 8 8 9 dihydrolase diphosphate forming, EC 3.5.4.25
   3 H2O + GTP → 2,5-Diamino-6-(5'-phosphoribosylamino)-4-pyrimidineone + PPi + Formate + 3 H+  (c0bf)
   Genes: fig|6666666.1032887.peg.4036

17. 2 5 Diamino 6 hydroxy 4 5 phosphoribosylamino pyrimidine 2 aminohydrolase, EC 3.5.4.26
   H2O + H+ + 2,5-Diamino-6-(5'-phosphoribosylamino)-4-pyrimidineone → 5-Amino-6--5-phosphoribosylaminouracil + NH3  (c0bf)
   Genes: (fig|6666666.1032887.peg.4034) and (fig|6666666.1032887.peg.4034)

18. 5-amino-6-(5-phosphoribitylamino)uracil:NADP+ 1'-oxidoreductase, EC 1.1.1.193
   5-Amino-6--5-phosphoribitylaminouracil + NADP ⇌ NADPH + H+ + 5-Amino-6--5-phosphoribosylaminouracil  (c0bf)
   Genes: fig|6666666.1032887.peg.4034 or fig|6666666.1032887.peg.4034

Subsystem: Riboflavin metabolism